One subsystem of Fischerella-sp-NIES-3754 (paromita98/RECONSTRUCTION-OF-GENOME-SCALE-METABOLIC-MODEL), a genome-scale metabolic model of an organism or community that the file does not name: 4 reactions and 2 genes.

1. (R)-S-Lactoylglutathione hydrolase, EC 3.1.2.6, 3.1.2.8
   H2O + (R)-S-Lactoylglutathione => H+ + GSH + D-Lactate  (cytosol)
   Genes: NZ_AP017305_1_548161_548931

2. (R)-S-Lactoylglutathione methylglyoxal-lyase (isomerizing), EC 4.4.1.5
   (R)-S-Lactoylglutathione <=> GSH + 2-Oxopropanal  (cytosol)

3. (R)-Lactate:ferricytochrome-c 2-oxidoreductase, EC 1.1.2.4
   2 Cytochrome c3+ + D-Lactate => 2 H+ + Pyruvate + 2 Cytochrome c2+  (cytosol)
   Genes: NZ_AP017305_1_3643637_3644980

4. S-(2-Hydroxyacyl)glutathione hydrolase, EC 3.1.2.6, 3.1.2.8
   H2O + S-(2-Hydroxyacyl)glutathione => GSH + 2-Hydroxy carboxylate  (cytosol)
   Genes: NZ_AP017305_1_548161_548931

Genes: NZ_AP017305_1_3643637_3644980, NZ_AP017305_1_548161_548931

Subsystem: PWY-5386-1